# Lysine degradation - Streptococcus pyogenes SSI-1 (serotype M3)
KEGG pathway sps00310
Organism: Streptococcus pyogenes SSI-1 (serotype M3) (Prokaryotes > Bacteria > Bacilli > Streptococcus)
Genes are placed on KEGG's reference pathway by orthology. The organism may not use every step.
Class: Metabolism > Amino acid metabolism

## Reactions
  5-Oxopentanoate <=> Glutarate. 5-Oxopentanoate + NAD+ + H2O <=> Glutarate + NADH + H+ (R02401, EC 1.2.1.20). Catalysed by succinate-semialdehyde dehydrogenase / glutarate-semialdehyde dehydrogenase: SPs0949.
  Acetoacetyl-CoA => Acetyl-CoA. 2 Acetyl-CoA <=> CoA + Acetoacetyl-CoA (R00238, EC 2.3.1.9). Catalysed by acetyl-CoA C-acetyltransferase: SPs0110, SPs0484, SPs1484.
  Enzyme N6-(dihydrolipoyl)lysine => Enzyme N6-(lipoyl)lysine. Enzyme N6-(dihydrolipoyl)lysine + NAD+ <=> Enzyme N6-(lipoyl)lysine + NADH + H+ (R07618, EC 1.8.1.4). Catalysed by dihydrolipoyl dehydrogenase: SPs1189.
  Acetoacetate + Butanoyl-CoA => Acetoacetyl-CoA. Butanoyl-CoA + Acetoacetate <=> Butanoic acid + Acetoacetyl-CoA (R01365, EC 2.8.3.9). Catalysed by acetate CoA/acetoacetate CoA-transferase alpha subunit: SPs0111, SPs0483; acetate CoA/acetoacetate CoA-transferase beta subunit: SPs0112, SPs0482.
